One subsystem of AGORA2 Escherichia coli P0302308 4, a genome-scale metabolic model of Escherichia coli P0302308 4, version 2.01: 4 reactions and 4 genes.

reaction | equation | compartment | EC | gene rule | PMID
Carnityl-CoA dehydratse | L-Carnitinyl-CoA ⇌ crotonobetainyl-CoA + H2O | cytosol | 4.2.1.149 | ECP03023084_RS21300 | -
2,3-dihydroxybenzoate adenylate synthase | 2,3-Dihydroxybenzoate + ATP + H+ → (2,3-Dihydroxybenzoyl)adenylate + Diphosphate | cytosol | 2.7.7.58 | ECP03023084_RS18615 | -
NADPH protein-disulfide oxidoreductase | NADP+ + Protein dithiol ⇌ H+ + NADPH + Protein disulfide | cytosol | - | ECP03023084_RS01505 | -
Peptide-methionine thioredoxin-disulfide S-oxidoreductase | H2O + Peptide-L-methionine + Oxidized thioredoxin ⇌ Peptide-L-methionine (R)-S-oxide + Reduced thioredoxin | cytosol | - | ECP03023084_RS12795 | -

Genes: ECP03023084_RS21300, ECP03023084_RS18615, ECP03023084_RS01505, ECP03023084_RS12795

Subsystem: Others